Organism: Homo sapiens
Category: Metabolic

## Summary
A triglyceride (TG, triacylglycerol, TAG, or triacylglyceride) is an ester derived from glycerol and three fatty acids. Triglycerides are the main constituents of body fat in humans and other animals, as well as vegetable fat. They are also present in the blood to enable the bidirectional transference of adipose fat and blood glucose from the liver, and are a major component of human skin oils. (Wikipedia) De novo biosynthesis of triglycerides is also known as the phosphatidic acid pathway, and it is mainly associated with the liver and adipose tissue. All membrane-localized enzymes are coloured dark green in the image. First, dihydroxyacetone phosphate (or glycerone phosphate) from glycolysis is used by the cytosolic enzyme glycerol-3-phosphate dehydrogenase [NAD(+)] to synthesize sn-glycerol 3-phosphate. Second, the mitochondrial outer membrane enzyme glycerol-3-phosphate acyltransferase esterifies an acyl-group to the sn-1 position of sn-glycerol 3-phosphate to form 1-acyl-sn-glycerol 3-phosphate (lysophosphatidic acid or LPA). The next three steps are localized to the endoplasmic reticulum membrane. The enzyme 1-acyl-sn-glycerol-3-phosphate acyltransferase converts LPA into phosphatidic acid (1,2-diacyl-sn-glycerol 3-phosphate) by esterifying an acyl-group to the sn-2 position of the glycerol backbone. Next, magnesium-dependent phosphatidate phosphatase catalyzes the conversion of phosphatidic acid into diacylglycerol. Last, the enzyme diacylglycerol O-acyltransferase synthesizes triacylglycerol from diacylglycerol and a fatty acyl-CoA.

## Proteins
Glycerol-3-phosphate acyltransferase 1, mitochondrial (GPAM, Q9HCL2); Glycerol-3-phosphate dehydrogenase [NAD(+)], cytoplasmic (GPD1, P21695); 1-acyl-sn-glycerol-3-phosphate acyltransferase alpha (AGPAT1, Q99943); Diacylglycerol O-acyltransferase 1 (DGAT1, O75907); Phosphatidate phosphatase LPIN1 (LPIN1, Q14693)

## Metabolites
Coenzyme A; DG(18:3(6Z,9Z,12Z)/20:0/0:0); Dihydroxyacetone phosphate; Eicosanoyl-CoA; Eicosapentaenoyl-CoA; Glycerol 3-phosphate; Hydrogen Ion; LPA(18:3(6Z,9Z,12Z)/0:0); NAD; NADH; PA(18:3(6Z,9Z,12Z)/20:0); Phosphate; TG(18:3(6Z,9Z,12Z)/20:0/20:5(5Z,8Z,11Z,14Z,17Z)); Water; gamma-Linolenoyl-CoA

## Reactions and transport
1. NADH + Dihydroxyacetone phosphate + Hydrogen Ion => NAD + Glycerol 3-phosphate; enzyme: Glycerol-3-phosphate dehydrogenase [NAD(+)], cytoplasmic (GPD1)
2. gamma-Linolenoyl-CoA + Glycerol 3-phosphate => Coenzyme A + LPA(18:3(6Z,9Z,12Z)/0:0); enzyme: Glycerol-3-phosphate acyltransferase 1, mitochondrial (GPAM)
3. Eicosanoyl-CoA + LPA(18:3(6Z,9Z,12Z)/0:0) => Coenzyme A + PA(18:3(6Z,9Z,12Z)/20:0); enzyme: 1-acyl-sn-glycerol-3-phosphate acyltransferase alpha (AGPAT1)
4. Water + PA(18:3(6Z,9Z,12Z)/20:0) => DG(18:3(6Z,9Z,12Z)/20:0/0:0) + Phosphate; enzyme: Phosphatidate phosphatase LPIN1 (LPIN1)
5. DG(18:3(6Z,9Z,12Z)/20:0/0:0) + Eicosapentaenoyl-CoA => Coenzyme A + TG(18:3(6Z,9Z,12Z)/20:0/20:5(5Z,8Z,11Z,14Z,17Z)); enzyme: Diacylglycerol O-acyltransferase 1 (DGAT1)

## Linked pathways
Glycolysis via Dihydroxyacetone phosphate

## References
PMID 18238778, PMID 21873652, PMID 16214399, PMID 8944226, PMID 24549054, PMID 7772607, PMID 14702039, PMID 17974005

Pathway: De Novo Triacylglycerol Biosynthesis TG(18:3(6Z,9Z,12Z)/20:0/20:5(5Z,8Z,11Z,14Z,17Z)) (SMP0024476, PW025351)